One subsystem of KBase model GCF_000017865.1, a genome-scale metabolic model of Pseudothermotoga lettingae TMO: 9 reactions and 1 gene.
The model file names no subsystems; reactions are grouped by the subsystem or pathway that their identifiers have in BiGG, VMH, KEGG or MetaCyc, so a group may be only a fragment of its pathway.

1. D-ribulose 5-phosphate formate-lyase (L-3,4-dihydroxybutan-2-one 4-phosphate-forming), EC 4.1.99.12
   D-Ribulose5-phosphate → Formate + H+ + 3-4-dihydroxy-2-butanone4-phosphate  (cytosol)

2. 5-amino-6-(D-ribitylamino)uracil butanedionetransferase, EC 2.5.1.78
   4--1-D-Ribitylamino-5-aminouracil + 3-4-dihydroxy-2-butanone4-phosphate → 2 H2O + Phosphate + H+ + 6-7-Dimethyl-8--1-D-ribityllumazine  (cytosol)

3. 6,7-Dimethyl-8-(1-D-ribityl)lumazine:6,7-dimethyl-8-(1-D-ribityl)lumazine 2,3-butanediyltransferase, EC 2.5.1.9
   H+ + 2 6-7-Dimethyl-8--1-D-ribityllumazine → Riboflavin + 4--1-D-Ribitylamino-5-aminouracil  (cytosol)

4. ATP:riboflavin 5'-phosphotransferase, EC 2.7.1.26
   ATP + Riboflavin ⇌ ADP + FMN + H+  (cytosol)
   Genes: TLET_RS07065

5. ATP:FMN adenylyltransferase, EC 2.7.7.2
   ATP + FMN → PPi + FAD  (cytosol)
   Genes: TLET_RS07065

6. GTP 7,8-8,9-dihydrolase (diphosphate-forming), EC 3.5.4.25
   3 H2O + GTP → PPi + Formate + 3 H+ + 2,5-Diamino-6-(5'-phosphoribosylamino)-4-pyrimidineone  (cytosol)

7. 2,5-Diamino-6-hydroxy-4-(5-phosphoribosylamino)-pyrimidine 2-aminohydrolase, EC 3.5.4.26
   H2O + H+ + 2,5-Diamino-6-(5'-phosphoribosylamino)-4-pyrimidineone → NH3 + 5-Amino-6--5-phosphoribosylaminouracil  (cytosol)

8. 5-amino-6-(5-phosphoribitylamino)uracil:NADP+ 1'-oxidoreductase, EC 1.1.1.193
   NADPH + H+ + 5-Amino-6--5-phosphoribosylaminouracil → NADP + 5-Amino-6--5-phosphoribitylaminouracil  (cytosol)

9. pyrimidine phosphatase, EC 3.1.3.-, 3.1.3.104
   H2O + 5-Amino-6--5-phosphoribitylaminouracil → Phosphate + 4--1-D-Ribitylamino-5-aminouracil  (cytosol)

Subsystem: Riboflavin metabolism